Glutathione metabolism in Fusobacterium nucleatum
Subsystem of 851.301 (emmamglass/Bacterial_Pathogens_GENRE_Database), a genome-scale metabolic model of Fusobacterium nucleatum. It holds 7 reactions and 7 genes.
The model file names no subsystems; reactions are grouped by the subsystem or pathway that their identifiers have in BiGG, VMH, KEGG or MetaCyc, so a group may be only a fragment of its pathway.
Gene identifiers with a prefix, such as fnc:HMPREF0946_00541, appear to be sequence matches in KEGG and can belong to other species.

- R-S-Glutathione + H2O <=> R-S-Cysteinylglycine + L-Glutamate in the cytosol. (5-Glutamyl)-peptide:amino-acid 5-glutamyltransferase (EC 2.3.2.2), encoded by fnc:HMPREF0946_00541.
- H2O + GSH <=> L-Glutamate + Cys-Gly in the cytosol. Glutathione Gamma-Glutamylaminopeptidase (EC 2.3.2.2, 3.4.19.13), encoded by fnc:HMPREF0946_00541.
- Cys-Gly + H2O <=> Glycine + L-Cysteine in the cytosol. L-cysteinylglycine dipeptidase (EC 3.4.11.1, 3.4.11.2, 3.4.11.23), encoded by fhw:RN87_00545 or fnu:FN1277 or fhw:RN87_03070.
- R-S-Cysteinylglycine + H2O <=> R-S-Alanine + Glycine in the cytosol. Cytosol Aminopeptidase (EC 3.4.11.1, 3.4.11.2, 3.4.11.23), encoded by fhw:RN87_00545 or fnu:FN1277 or fhw:RN87_03070.
- L-Amino acid + GSH <=> (5-L-Glutamyl)-L-amino acid + Cys-Gly in the cytosol. Glutathione:L-Amino-Acid 5-Glutamyltransferase (EC 2.3.2.2), encoded by fnc:HMPREF0946_00541.
- H2O2 + 2 GSH => 2 H2O + Oxidized glutathione in the cytosol. GLUTATHIONE PEROXIDASE 6 (EC 1.11.1.9), encoded by ptl:AOT13_12015 or clh:IX49_16025.
- NADPH + H+ + Oxidized glutathione <=> NADP + 2 GSH in the cytosol. Glutathione Reductase (Nadph) (EC 1.6.4.2, 1.8.1.7), encoded by llm:llmg_2331.